One subsystem of Carnobacterium_maltaromaticum_S44_bc39_testmultiplegenomes (TheMEMOLab/SalmonMicrobialGenomeAtlas_SMGA), a genome-scale metabolic model of Carnobacterium maltaromaticum: 21 reactions and 31 genes.
The model file names no subsystems; reactions are grouped by the subsystem or pathway that their identifiers have in BiGG, VMH, KEGG or MetaCyc, so a group may be only a fragment of its pathway.

reaction | equation | compartment | EC | gene rule | PMID
Phosphoenolpyruvate D erythrose 4 phosphate C 1 carboxyvinyltransferase phosphate hydrolysing 2 carboxy 2 oxoethyl forming | H2O + Phosphoenolpyruvate + D-Erythrose 4-phosphate => Phosphate + 2-Dehydro-3-deoxy-D-arabino-heptonate 7-phosphate | cytosol | 2.5.1.54, 4.1.2.15 | Carnobacterium_maltaromaticum_S44_bc39__testmultiplegenomes.RAST.CDS.301 or Carnobacterium_maltaromaticum_S44_bc39__testmultiplegenomes.RAST.CDS.302 | -
2 Dehydro 3 deoxy D arabino heptonate 7 phosphate phosphate lyase cyclyzing | 2-Dehydro-3-deoxy-D-arabino-heptonate 7-phosphate => Phosphate + 3-Dehydroquinate | cytosol | 4.2.3.4 | Carnobacterium_maltaromaticum_S44_bc39__testmultiplegenomes.RAST.CDS.304 or Carnobacterium_maltaromaticum_S44_bc39__testmultiplegenomes.RAST.CDS.303 | -
L quinate NAD plus 3 oxidoreductase | NAD+ + quint <=> H+ + NADH + 3-Dehydroquinate | cytosol | 1.1.1.24, 1.1.1.282 | Carnobacterium_maltaromaticum_S44_bc39__testmultiplegenomes.RAST.CDS.3307 or Carnobacterium_maltaromaticum_S44_bc39__testmultiplegenomes.RAST.CDS.3308 or Carnobacterium_maltaromaticum_S44_bc39__testmultiplegenomes.RAST.CDS.300 or Carnobacterium_maltaromaticum_S44_bc39__testmultiplegenomes.RAST.CDS.299 | -
3 Dehydroquinate hydro lyase | 3-Dehydroquinate => H2O + 3-Dehydroshikimate | cytosol | 4.2.1.10 | Carnobacterium_maltaromaticum_S44_bc39__testmultiplegenomes.RAST.CDS.3305 or Carnobacterium_maltaromaticum_S44_bc39__testmultiplegenomes.RAST.CDS.3304 | -
Shikimate NADP plus 3 oxidoreductase | NADP+ + Shikimate <=> H+ + NADPH + 3-Dehydroshikimate | cytosol | 1.1.1.25, 1.1.1.282 | Carnobacterium_maltaromaticum_S44_bc39__testmultiplegenomes.RAST.CDS.3307 or Carnobacterium_maltaromaticum_S44_bc39__testmultiplegenomes.RAST.CDS.300 or Carnobacterium_maltaromaticum_S44_bc39__testmultiplegenomes.RAST.CDS.3308 or Carnobacterium_maltaromaticum_S44_bc39__testmultiplegenomes.RAST.CDS.299 | -
shikimate NAD plus 3 oxidoreductase | NAD+ + Shikimate <=> H+ + NADH + 3-Dehydroshikimate | cytosol | 1.1.1.-, 1.1.1.282 | Carnobacterium_maltaromaticum_S44_bc39__testmultiplegenomes.RAST.CDS.300 or Carnobacterium_maltaromaticum_S44_bc39__testmultiplegenomes.RAST.CDS.3308 or Carnobacterium_maltaromaticum_S44_bc39__testmultiplegenomes.RAST.CDS.3307 or Carnobacterium_maltaromaticum_S44_bc39__testmultiplegenomes.RAST.CDS.299 | -
L quinate NADP plus 3 oxidoreductase | NADP+ + quint <=> H+ + NADPH + 3-Dehydroquinate | cytosol | 1.1.1.282 | Carnobacterium_maltaromaticum_S44_bc39__testmultiplegenomes.RAST.CDS.299 or Carnobacterium_maltaromaticum_S44_bc39__testmultiplegenomes.RAST.CDS.300 or Carnobacterium_maltaromaticum_S44_bc39__testmultiplegenomes.RAST.CDS.3308 or Carnobacterium_maltaromaticum_S44_bc39__testmultiplegenomes.RAST.CDS.3307 | -
ATP shikimate 3 phosphotransferase | ATP + Shikimate => ADP + H+ + Shikimate 5-phosphate | cytosol | 2.7.1.71 | Carnobacterium_maltaromaticum_S44_bc39__testmultiplegenomes.RAST.CDS.308 | -
Phosphoenolpyruvate 3 phosphoshikimate 5 O 1 carboxyvinyl transferase | Phosphoenolpyruvate + Shikimate 5-phosphate <=> Phosphate + 5-O-(1-Carboxyvinyl)-3-phosphoshikimate | cytosol | 2.5.1.19 | Carnobacterium_maltaromaticum_S44_bc39__testmultiplegenomes.RAST.CDS.307 | -
5 O 1 Carboxyvinyl 3 phosphoshikimate phosphate lyase chorismate forming | 5-O-(1-Carboxyvinyl)-3-phosphoshikimate => Phosphate + Chorismate | cytosol | 4.2.3.5 | Carnobacterium_maltaromaticum_S44_bc39__testmultiplegenomes.RAST.CDS.305 | -
chorismate pyruvate lyase amino accepting anthranilate forming | Ammonium + Chorismate => H2O + H+ + Pyruvate + Anthranilate | cytosol | 4.1.3.27 | Carnobacterium_maltaromaticum_S44_bc39__testmultiplegenomes.RAST.CDS.1965 and (Carnobacterium_maltaromaticum_S44_bc39__testmultiplegenomes.RAST.CDS.1966 or Carnobacterium_maltaromaticum_S44_bc39__testmultiplegenomes.RAST.CDS.1968 or Carnobacterium_maltaromaticum_S44_bc39__testmultiplegenomes.RAST.CDS.1967) | -
N 5 Phospho D ribosylanthranilate pyrophosphate phosphoribosyl transferase | 5-Phospho-alpha-D-ribose 1-diphosphate + Anthranilate => H+ + Diphosphate + N-(5-Phospho-D-ribosyl)anthranilate | cytosol | 2.4.2.18 | Carnobacterium_maltaromaticum_S44_bc39__testmultiplegenomes.RAST.CDS.1964 | -
N 5 Phospho beta D ribosylanthranilate ketol isomerase | N-(5-Phospho-D-ribosyl)anthranilate <=> 1-(2-Carboxyphenylamino)-1-deoxy-D-ribulose 5-phosphate | cytosol | 5.3.1.24 | Carnobacterium_maltaromaticum_S44_bc39__testmultiplegenomes.RAST.CDS.1961 | -
1 2 Carboxyphenylamino 1 deoxy D ribulose 5 phosphate carboxy lyasecyclizing | H+ + 1-(2-Carboxyphenylamino)-1-deoxy-D-ribulose 5-phosphate => H2O + CO2 + C'-(3-Indolyl)-glycerol 3-phosphate | cytosol | 4.1.1.48 | Carnobacterium_maltaromaticum_S44_bc39__testmultiplegenomes.RAST.CDS.1962 or Carnobacterium_maltaromaticum_S44_bc39__testmultiplegenomes.RAST.CDS.1963 | -
1S 2R 1 C indol 3 ylglycerol 3 phosphate D glyceraldehyde 3 phosphate lyase | C'-(3-Indolyl)-glycerol 3-phosphate <=> Indole + Glyceraldehyde 3-phosphate | cytosol | 4.1.2.8, 4.2.1.20 | (Carnobacterium_maltaromaticum_S44_bc39__testmultiplegenomes.RAST.CDS.1959 or Carnobacterium_maltaromaticum_S44_bc39__testmultiplegenomes.RAST.CDS.1960) and (Carnobacterium_maltaromaticum_S44_bc39__testmultiplegenomes.RAST.CDS.1958 or Carnobacterium_maltaromaticum_S44_bc39__testmultiplegenomes.RAST.CDS.1957) | -
L serine hydro lyase adding indole L tryptophan forming | L-Serine + Indole => H2O + L-Tryptophan | cytosol | 4.2.1.122, 4.2.1.20 | (Carnobacterium_maltaromaticum_S44_bc39__testmultiplegenomes.RAST.CDS.1958 or Carnobacterium_maltaromaticum_S44_bc39__testmultiplegenomes.RAST.CDS.1957) and (Carnobacterium_maltaromaticum_S44_bc39__testmultiplegenomes.RAST.CDS.1959 or Carnobacterium_maltaromaticum_S44_bc39__testmultiplegenomes.RAST.CDS.1960) | -
Chorismate pyruvate lyase amino accepting | L-Glutamine + Chorismate => H+ + Pyruvate + L-Glutamate + Anthranilate | cytosol | 4.1.3.27 | (Carnobacterium_maltaromaticum_S44_bc39__testmultiplegenomes.RAST.CDS.1966 or Carnobacterium_maltaromaticum_S44_bc39__testmultiplegenomes.RAST.CDS.1968 or Carnobacterium_maltaromaticum_S44_bc39__testmultiplegenomes.RAST.CDS.1967) and Carnobacterium_maltaromaticum_S44_bc39__testmultiplegenomes.RAST.CDS.1965 | -
Chorismate pyruvatemutase | Chorismate => Prephenate | cytosol | 5.4.99.5 | Carnobacterium_maltaromaticum_S44_bc39__testmultiplegenomes.RAST.CDS.331 or (Carnobacterium_maltaromaticum_S44_bc39__testmultiplegenomes.RAST.CDS.309 or Carnobacterium_maltaromaticum_S44_bc39__testmultiplegenomes.RAST.CDS.310) | -
prephenate hydro lyase decarboxylating phenylpyruvate forming | H+ + Prephenate => H2O + CO2 + Phenylpyruvate | cytosol | 4.2.1.51, 4.2.1.91 | Carnobacterium_maltaromaticum_S44_bc39__testmultiplegenomes.RAST.CDS.331 or (Carnobacterium_maltaromaticum_S44_bc39__testmultiplegenomes.RAST.CDS.310 or Carnobacterium_maltaromaticum_S44_bc39__testmultiplegenomes.RAST.CDS.309) | -
Prephenate NAD plus oxidoreductasedecarboxylating | NAD+ + Prephenate => CO2 + NADH + 3-(4-Hydroxyphenyl)pyruvate | cytosol | 1.3.1.12 | (Carnobacterium_maltaromaticum_S44_bc39__testmultiplegenomes.RAST.CDS.3600 or Carnobacterium_maltaromaticum_S44_bc39__testmultiplegenomes.RAST.CDS.3083 or Carnobacterium_maltaromaticum_S44_bc39__testmultiplegenomes.RAST.CDS.306) or Carnobacterium_maltaromaticum_S44_bc39__testmultiplegenomes.RAST.CDS.307 | -
Prephenate NADP plus oxidoreductasedecarboxylating | NADP+ + Prephenate => CO2 + NADPH + 3-(4-Hydroxyphenyl)pyruvate | cytosol | 1.3.1.13 | Carnobacterium_maltaromaticum_S44_bc39__testmultiplegenomes.RAST.CDS.3600 or Carnobacterium_maltaromaticum_S44_bc39__testmultiplegenomes.RAST.CDS.3083 or Carnobacterium_maltaromaticum_S44_bc39__testmultiplegenomes.RAST.CDS.306 | -

Genes: Carnobacterium_maltaromaticum_S44_bc39__testmultiplegenomes.RAST.CDS.1958, Carnobacterium_maltaromaticum_S44_bc39__testmultiplegenomes.RAST.CDS.1957, Carnobacterium_maltaromaticum_S44_bc39__testmultiplegenomes.RAST.CDS.1959, Carnobacterium_maltaromaticum_S44_bc39__testmultiplegenomes.RAST.CDS.1960, Carnobacterium_maltaromaticum_S44_bc39__testmultiplegenomes.RAST.CDS.1965, Carnobacterium_maltaromaticum_S44_bc39__testmultiplegenomes.RAST.CDS.1966, Carnobacterium_maltaromaticum_S44_bc39__testmultiplegenomes.RAST.CDS.1968, Carnobacterium_maltaromaticum_S44_bc39__testmultiplegenomes.RAST.CDS.1967, Carnobacterium_maltaromaticum_S44_bc39__testmultiplegenomes.RAST.CDS.1964, Carnobacterium_maltaromaticum_S44_bc39__testmultiplegenomes.RAST.CDS.331, Carnobacterium_maltaromaticum_S44_bc39__testmultiplegenomes.RAST.CDS.310, Carnobacterium_maltaromaticum_S44_bc39__testmultiplegenomes.RAST.CDS.309, Carnobacterium_maltaromaticum_S44_bc39__testmultiplegenomes.RAST.CDS.305, Carnobacterium_maltaromaticum_S44_bc39__testmultiplegenomes.RAST.CDS.3600, Carnobacterium_maltaromaticum_S44_bc39__testmultiplegenomes.RAST.CDS.3083, Carnobacterium_maltaromaticum_S44_bc39__testmultiplegenomes.RAST.CDS.306, Carnobacterium_maltaromaticum_S44_bc39__testmultiplegenomes.RAST.CDS.307, Carnobacterium_maltaromaticum_S44_bc39__testmultiplegenomes.RAST.CDS.301, Carnobacterium_maltaromaticum_S44_bc39__testmultiplegenomes.RAST.CDS.302, Carnobacterium_maltaromaticum_S44_bc39__testmultiplegenomes.RAST.CDS.3307, Carnobacterium_maltaromaticum_S44_bc39__testmultiplegenomes.RAST.CDS.3308, Carnobacterium_maltaromaticum_S44_bc39__testmultiplegenomes.RAST.CDS.300, Carnobacterium_maltaromaticum_S44_bc39__testmultiplegenomes.RAST.CDS.299, Carnobacterium_maltaromaticum_S44_bc39__testmultiplegenomes.RAST.CDS.308, Carnobacterium_maltaromaticum_S44_bc39__testmultiplegenomes.RAST.CDS.304, Carnobacterium_maltaromaticum_S44_bc39__testmultiplegenomes.RAST.CDS.303, Carnobacterium_maltaromaticum_S44_bc39__testmultiplegenomes.RAST.CDS.3305, Carnobacterium_maltaromaticum_S44_bc39__testmultiplegenomes.RAST.CDS.3304, Carnobacterium_maltaromaticum_S44_bc39__testmultiplegenomes.RAST.CDS.1962, Carnobacterium_maltaromaticum_S44_bc39__testmultiplegenomes.RAST.CDS.1963, Carnobacterium_maltaromaticum_S44_bc39__testmultiplegenomes.RAST.CDS.1961

Subsystem: Phenylalanine, tyrosine and tryptophan biosynthesis